One subsystem of 16bestgem Thalassiosira pseudonana, a genome-scale metabolic model of Thalassiosira pseudonana: 3 reactions and 12 genes.

- adenine + 5-phospho-α-D-ribose 1-diphosphate → AMP + diphosphate in the cytosol. probable adenine phosphoribosyltransferase, encoded by (THAPS_18954) or (THAPSDRAFT_269004).
- H2O + diphosphate → H+ + 2 phosphate in the cytosol. inorganic pyrophosphatase, encoded by (THAPSDRAFT_5188) or (THAPSDRAFT_269348) or (THAPSDRAFT_32586) or (THAPSDRAFT_39520) or (THAPSDRAFT_25097) or (THAPSDRAFT_7917) or (THAPSDRAFT_269714) or (THAPSDRAFT_22150 and THAPSDRAFT_24568).
- 5-phospho-α-D-ribose 1,2-cyclic phosphate + H2O → H+ + α-D-ribose 1,5-bisphosphate in the cytosol. phosphoribosyl 1,2-cyclic phosphodiesterase, encoded by THAPSDRAFT_20601.

Subsystem: (aminomethyl)phosphonate degradation